Methylglyoxal Metabolism in an organism or community that the file does not name
Subsystem of ModelinRefCondition_dgdg161_c (bgoli/cbmpy-dev), a genome-scale metabolic model of an organism or community that the file does not name. It holds 3 reactions.
The model file names no subsystems; reactions are grouped by the subsystem or pathway that their identifiers have in BiGG, VMH, KEGG or MetaCyc, so a group may be only a fragment of its pathway.

- Dihydroxyacetone phosphate => Phosphate + Methylglyoxal in the cytosol. methylglyoxal synthase (EC 4.2.3.3), no gene assigned.
- Reduced glutathione + Methylglyoxal <=> (R)-S-Lactoylglutathione in the cytosol. lactoylglutathione lyase (EC 4.4.1.5), no gene assigned.
- H2O + (R)-S-Lactoylglutathione => H+ + Reduced glutathione + D-Lactate in the cytosol. hydroxyacylglutathione hydrolase (EC 3.1.2.6), no gene assigned.